Marinobacter-adhaerens-HP15-M9 (27410/course-materials): Alternate Carbon Metabolism
Organism: Marinobacter adhaerens HP15
83 reactions and 73 genes.
The model file names no subsystems; reactions are grouped by the subsystem or pathway that their identifiers have in BiGG, VMH, KEGG or MetaCyc, so a group may be only a fragment of its pathway.

reaction | equation | compartment | EC | gene rule | PMID
2hh24dd hydratase | H2O + 2-Hydroxyhepta-2-4-dienedioate -> 2,4-Dihydroxyhept-2-enedioate | cytosol | - | dmpH [WP_014576582_1] or dmpH [WP_014579152_1] | -
2,4-dihydroxyhept-2-ene-1,7-dioic acid aldolase | 2,4-Dihydroxyhept-2-enedioate -> Pyruvate + Succinic semialdehyde | cytosol | 4.1.2.52 | - | -
Methylisocitrate lyase | Methylisocitrate <-> Pyruvate + Succinate | cytosol | 4.1.3.30 | prpB [WP_014577286_1] | -
3-oxoacid CoA-transferase (Succinyl-CoA: 3-methylbutanoate) | Succinyl-CoA + 3-Methylbutanoic acid <-> Succinate + Isovaleryl-CoA | cytosol | - | KQ249_RS07855 [WP_014576250_1] | -
4-methyl-2-oxopentaoate dehydrogenase (ferredoxin) | 4-Methyl-2-oxopentanoate + CoA + Ferredoxin (oxidized form 4:2) <-> CO2 + H+ + Isovaleryl-CoA + Ferredoxin (reduced form 4:2) | cytosol | - | - | -
Butyraldehyde:ferredoxin oxidoreductase | Butanal + H2O + Ferredoxin (oxidized form 4:2) <-> Butyrate (n-C4:0) + 3 H+ + Ferredoxin (reduced form 4:2) | cytosol | - | - | -
Propanoyl-CoA: succinate CoA-transferase | Propanoyl-CoA + Succinate -> Propionate (n-C3:0) + Succinyl-CoA | cytosol | 2.8.3.1 | KQ249_RS07855 [WP_014576250_1] | -
Acetate-CoA ligase (ADP-forming) | ATP + CoA + Propionate (n-C3:0) -> ADP + Phosphate + Propanoyl-CoA | cytosol | 6.2.1.13 | acs [WP_014576305_1] | -
2-methylcitrate synthase | H2O + Oxaloacetate + Propanoyl-CoA -> 2-Methylcitrate + CoA + H+ | cytosol | 2.3.3.5 | prpC [WP_014577285_1] | -
2-methylcitrate dehydratase | 2-Methylcitrate -> Cis-2-Methylaconitate + H2O | cytosol | 4.2.1.79 | prpD [WP_014577282_1] | -
2-methylisocitrate dehydratase | Cis-2-Methylaconitate + H2O <-> Methylisocitrate | cytosol | 4.2.1.99 | acnD [WP_014577284_1] or KQ249_RS15155 [WP_014577535_1] or acnA [WP_014578610_1] | -
Phosphate acetyltransferase | Phosphate + Propanoyl-CoA -> CoA + Propanoyl phosphate | cytosol | 2.3.1.8 | pta [WP_041645185_1] | -
Propionate kinase | ADP + Propanoyl phosphate <-> ATP + Propionate (n-C3:0) | cytosol | 2.7.2.15 | KQ249_RS11660 [WP_014576910_1] | -
5-dehydro-D-gluconate reductase | 5-Dehydro-D-gluconate + H+ + NADPH <-> D-Gluconate + NADP+ | cytosol | 1.1.1.69 | KQ249_RS02890 [WP_014579043_1] | -
Arabinose-5-phosphate isomerase | D-Ribulose 5-phosphate <-> D-Arabinose 5-phosphate | cytosol | 5.3.1.13 | KQ249_RS10410 [WP_014576697_1] | -
N-acetylmuramate 6-phosphate hydrolase | N-acetylmuramate 6-phosphate + H2O -> N-Acetyl-D-glucosamine 6-phosphate + D-Lactate | cytosol | 4.2.1.126 | - | -
N-acetylmannosamine 6-phosphate epimerase | N-Acetyl-D-mannosamine 6-phosphate <-> N-Acetyl-D-glucosamine 6-phosphate | cytosol | 5.1.3.9 | - | -
Alcohol dehydrogenase (methanol) | Methanol + NAD+ <-> Formaldehyde + H+ + NADH | cytosol | 1.1.1.244 | ercA [WP_014578345_1] | -
Alcohol dehydrogenase (glycerol) | D-Glyceraldehyde + H+ + NADH <-> Glycerol + NAD+ | cytosol | 1.1.1.72 | KQ249_RS14210 [WP_014577373_1] or KQ249_RS03320 [WP_014579132_1] | -
Glycerol kinase | ATP + Glycerol -> ADP + Glycerol 3-phosphate + H+ | cytosol | 2.7.1.30 | glpK [WP_014576256_1] or glpK [WP_014577505_1] | -
Glycerol-3-phosphate dehydrogenase (NADP) | Glycerol 3-phosphate + NADP+ <-> Dihydroxyacetone phosphate + H+ + NADPH | cytosol | 1.1.1.94 | KQ249_RS12955 [WP_008171642_1] | -
Alcohol dehydrogenase (butanol) | NAD+ + Butanol <-> Butanal + H+ + NADH | cytosol | 1.1.1, 1.1.1.- | KQ249_RS14210 [WP_014577373_1] or ercA [WP_014578345_1] | -
Aldehyde dehydrogenase (propanal, NADP) | H2O + NADP+ + Propanal -> 2 H+ + NADPH + Propionate (n-C3:0) | cytosol | - | exaC [WP_041646366_1] | -
Allantoate amidohydrolase | Allantoate + 2 H+ + 2 H2O -> CO2 + 2 Ammonium + (-)-Ureidoglycolate | cytosol | 3.5.3.9 | - | -
N-acetyl-D-mannosamine kinase | N-Acetyl-D-mannosamine + ATP -> N-Acetyl-D-mannosamine 6-phosphate + ADP + H+ | cytosol | 2.7.1.60 | - | -
L-fucose isomerase | D Arabinose <-> D-Ribulose | cytosol | 5.3.1.3 | mutS [WP_014576521_1] | -
L-arabinose isomerase | L-Arabinose <-> L-Ribulose | cytosol | 5.3.1.4 | - | -
L-ribulokinase (L-ribulose) | ATP + L-Ribulose -> ADP + H+ + L-Ribulose 5-phosphate | cytosol | 2.7.1.16 | KQ249_RS12160 [WP_014576986_1] | -
L-ribulose-phosphate 4-epimerase | L-Ribulose 5-phosphate <-> D-Xylulose 5-phosphate | cytosol | 5.1.3.4 | KQ249_RS19770 [WP_014578364_1] | -
Arginine deiminase | L-Arginine + H2O -> L-Citrulline + Ammonium | cytosol | 3.5.3.6 | KQ249_RS03170 [WP_014579102_1] | -
3,5-cyclic-nucleotide phosphodiesterase | H2O + Cyclic diguanosine monophosphate -> H+ + 5-Phosphoguanylyl(3->5)guanosine | cytosol | - | KQ249_RS05715 [WP_008169641_1] or KQ249_RS04465 [WP_014575699_1] or KQ249_RS08175 [WP_014576301_1] or KQ249_RS09250 [WP_014576503_1] or KQ249_RS09385 [WP_014576527_1] or KQ249_RS03480 [WP_014579164_1] or KQ249_RS03800 [WP_014579223_1] or KQ249_RS03475 [WP_041646472_1] or KQ249_RS00980 [WP_049784500_1] or nosR [WP_156484258_1] | -
Dihydroxyacetone phosphotransferase | Dihydroxyacetone + Phosphoenolpyruvate -> Dihydroxyacetone phosphate + Pyruvate | cytosol | 2.7.1.121 | KQ249_RS16380 [WP_008170151_1] and ptsP [WP_014576019_1] | -
Fatty acid oxidation (Butanoyl-CoA ) | Butanoyl-CoA + FAD + H2O + NAD+ -> Acetoacetyl-CoA + FADH2 + H+ + NADH | cytosol | - | KQ249_RS01195 [WP_014578731_1] | -
Beta-fructofuranosidase | H2O + Sucrose 6-phosphate -> D-Fructose + D-Glucose 6-phosphate | cytosol | 3.2.1.26 | - | -
Hexokinase (D-fructose:ATP) | ATP + D-Fructose -> ADP + D-Fructose 6-phosphate + H+ | cytosol | 2.7.1.4 | - | -
Mannose-6-phosphate isomerase | D-Mannose 6-phosphate <-> D-Fructose 6-phosphate | cytosol | 5.3.1.8 | KQ249_RS06365 [WP_014576005_1] | -
Phosphoglucomutase | D-Glucose 1-phosphate <-> D-Glucose 6-phosphate | cytosol | 5.4.2.5 | KQ249_RS05135 [WP_014575824_1] | -
Formyl-CoA Transferase | Formyl-CoA + Oxalate <-> Formate + Oxalyl-CoA | cytosol | 2.8.3.16 | KQ249_RS11240 [WP_014576838_1] | -
Fructose-1-phosphate kinase | ATP + D-Fructose 1-phosphate -> ADP + D-Fructose 1,6-bisphosphate + H+ | cytosol | 2.7.1.56 | pfkB [WP_014578856_1] | -
Hydroxypyruvate isomerase | Hydroxypyruvate <-> 2-Hydroxy-3-oxopropanoate | cytosol | 5.3.1.22 | hyi [WP_008175692_1] | -
Tartronate semialdehyde reductase | 2-Hydroxy-3-oxopropanoate + H+ + NADH <-> (R)-Glycerate + NAD+ | cytosol | 1.1.1.60 | KQ249_RS00755 [WP_014578655_1] | -
Hydroxypyruvate reductase (NADH) | H+ + Hydroxypyruvate + NADH -> (R)-Glycerate + NAD+ | cytosol | 1.1.1.81 | KQ249_RS02950 [WP_014579057_1] or KQ249_RS18735 [WP_041645545_1] | -
Hydroxypyruvate reductase (NADPH) | H+ + Hydroxypyruvate + NADPH -> (R)-Glycerate + NADP+ | cytosol | 1.1.1.81 | KQ249_RS02950 [WP_014579057_1] | -
Ketoinositol reductase | Myo-Inositol + NADP+ <-> H+ + NADPH + 2-Inosose | cytosol | - | KQ249_RS12105 [WP_014576976_1] | -
Lactaldehyde dehydrogenase | H2O + L-Lactaldehyde + NAD+ -> 2 H+ + L-Lactate + NADH | cytosol | 1.2.1.22 | KQ249_RS03320 [WP_014579132_1] | -
Lacaldehyde reductase (S-propane-1,2-diol forming) | H+ + L-Lactaldehyde + NADH <-> (S)-Propane-1,2-diol + NAD+ | cytosol | 1.1.1.77 | KQ249_RS14210 [WP_014577373_1] | -
Malate decarboxylating oxidoreductase (decarboxylating) | D-Malate + NAD+ -> CO2 + NADH + Pyruvate | cytosol | 1.1.1.83 | KQ249_RS08225 [WP_008176115_1] | -
Methylmalonyl-CoA decarboxylase | H+ + (S)-Methylmalonyl-CoA -> CO2 + Propanoyl-CoA | cytosol | 4.1.1.9 | - | -
2-oxopent-4-enoate hydratase | H2O + 2-Oxopent-4-enoate -> 4-Hydroxy-2-oxopentanoate | cytosol | 4.2.1.80 | dmpH [WP_014576582_1] or dmpE [WP_014579149_1] | -
4-hydroxy-2-oxopentanoate aldolase | 4-Hydroxy-2-oxopentanoate -> Acetaldehyde + Pyruvate | cytosol | 4.1.3.39 | dmpG [WP_014576581_1] or dmpG [WP_014579151_1] | -
Aldehyde dehydrogenase (acetaldehyde, NAD) | Acetaldehyde + H2O + NAD+ -> Acetate + 2 H+ + NADH | cytosol | 1.2.1.5 | exaC [WP_041646366_1] or WP_108017919.1 | -
Aldehyde dehydrogenase (acetaldehyde, NADP) | Acetaldehyde + H2O + NADP+ -> Acetate + 2 H+ + NADPH | cytosol | 1.2.1.5 | exaC [WP_041646366_1] | -
Phenylacetate-CoA ligase | ATP + CoA + Phenylacetic acid -> AMP + Phenylacetyl-CoA + Diphosphate | cytosol | 6.2.1.30 | paaK [WP_014577966_1] | -
Ring 1,2-phenylacetyl-CoA epoxidase (NADPH) | H+ + NADPH + O2 + Phenylacetyl-CoA -> H2O + NADP+ + Ring 1,2-epoxyphenylacetyl-CoA | cytosol | - | - | -
Ring 1,2-epoxyphenylacetyl-CoA isomerase (oxepin-CoA forming) | Ring 1,2-epoxyphenylacetyl-CoA <-> 2-oxepin-2(3H)-ylideneacetyl-CoA | cytosol | - | paaG [WP_014577962_1] | -
Oxepin-CoA hydrolase/ 3-oxo-5,6-dehydrosuberyl-CoA semialdehyde dehydrogenase (NADP+) | 2-oxepin-2(3H)-ylideneacetyl-CoA + 2 H2O + NADP+ -> 3-oxo-5,6-dehydrosuberyl-CoA + 2 H+ + NADPH | cytosol | - | KQ249_RS13450 [WP_014577221_1] | -
3-oxo-5,6-dehydrosuberyl-CoA thiolase | 3-oxo-5,6-dehydrosuberyl-CoA + CoA -> 2,3-dehydroadipyl-CoA + Acetyl-CoA | cytosol | 2.3.1.223 | paaG [WP_014577962_1] and pcaF [WP_014577965_1] | -
2,3-dehydroadipyl-CoA hydratase | 2,3-dehydroadipyl-CoA + H2O <-> (3S)-3-Hydroxyadipyl-CoA | cytosol | 4.2.1.17 | KQ249_RS08675 [WP_014576392_1] | -
3-hydroxyadipyl-CoA dehydrogenase (NAD+) | (3S)-3-Hydroxyadipyl-CoA + NAD+ <-> H+ + NADH + 3-Oxoadipyl-CoA | cytosol | 1.1.1.35 | - | -
Phosphoglycolate phosphatase | 2-Phosphoglycolate + H2O -> Glycolate + Phosphate | cytosol | 3.1.3.18 | KQ249_RS20430 [WP_014578485_1] or KQ249_RS18895 [WP_041645559_1] or WP_169702142.1 | -
Glycolate oxidase | Glycolate + Ubiquinone-8 -> Glyoxylate + Ubiquinol-8 | cytosol | - | KQ249_RS19220 [WP_008169283_1] or WP_014579245.1 or (KQ249_RS19220 [WP_008169283_1] and glcE [WP_014578257_1]) or (KQ249_RS19220 [WP_008169283_1] and glcF [WP_008169287_1] and glcE [WP_014578257_1]) | -
Glycolate oxidase | Glycolate + Menaquinone 8 -> Glyoxylate + Menaquinol 8 | cytosol | - | KQ249_RS19220 [WP_008169283_1] or WP_014579245.1 or (KQ249_RS19220 [WP_008169283_1] and glcE [WP_014578257_1]) or (KQ249_RS19220 [WP_008169283_1] and glcF [WP_008169287_1] and glcE [WP_014578257_1]) | -
Glycolate oxidase | 2-Demethylmenaquinone 8 + Glycolate -> 2-Demethylmenaquinol 8 + Glyoxylate | cytosol | - | KQ249_RS19220 [WP_008169283_1] or WP_014579245.1 or (KQ249_RS19220 [WP_008169283_1] and glcE [WP_014578257_1]) or (KQ249_RS19220 [WP_008169283_1] and glcF [WP_008169287_1] and glcE [WP_014578257_1]) | -
Phosphomannomutase | D-Mannose 1-phosphate <-> D-Mannose 6-phosphate | cytosol | 5.4.2.8 | KQ249_RS05135 [WP_014575824_1] or KQ249_RS20990 [WP_014578507_1] | -
Phosphopentomutase | Alpha-D-Ribose 1-phosphate <-> Alpha-D-Ribose 5-phosphate | cytosol | 5.4.2, 5.4.2.2, 5.4.2.7 | KQ249_RS05135 [WP_014575824_1] | -
Sucrose hydrolyzing enzyme | H2O + Sucrose -> D-Fructose + D-Glucose | cytosol | 3.2.1.48 | - | -
Taurine dioxygenase | 2-Oxoglutarate + O2 + Taurine -> Aminoacetaldehyde + CO2 + H+ + Sulfite + Succinate | cytosol | 1.14.11.17 | WP_041646145.1 | -
Trehalose-6-phosphate hydrolase | H2O + Alpha,alpha'-Trehalose 6-phosphate -> D-Glucose 6-phosphate + D-Glucose | cytosol | 3.2.1.93 | - | -
UDPglucose 4-epimerase | UDPglucose <-> UDPgalactose | cytosol | 5.1.3.2 | KQ249_RS13570 [WP_014577243_1] or KQ249_RS13620 [WP_014577253_1] or WP_014577398.1 or KQ249_RS16065 [WP_014577689_1] or pseB [WP_041645350_1] or WP_169702218.1 | -
Amylomaltase (maltotriose) | Maltose + Maltotriose -> D-Glucose + Maltotetraose | cytosol | 2.4.1.25 | malQ [WP_014577090_1] | -
Amylomaltase (maltotetraose) | Maltose + Maltotetraose -> D-Glucose + Maltopentaose | cytosol | 2.4.1.25 | malQ [WP_014577090_1] | -
Amylomaltase (maltopentaose) | Maltose + Maltopentaose -> D-Glucose + Maltohexaose | cytosol | 2.4.1.25 | malQ [WP_014577090_1] | -
Amylomaltase (maltohexaose) | Maltose + Maltohexaose -> D-Glucose + Maltoheptaose | cytosol | 2.4.1.25 | malQ [WP_014577090_1] | -
Maltodextrin glucosidase (maltoheptaose) | H2O + Maltoheptaose -> D-Glucose + Maltohexaose | cytosol | 3.2.1.20 | - | -
Maltodextrin phosphorylase (maltohexaose) | Maltohexaose + Phosphate <-> D-Glucose 1-phosphate + Maltopentaose | cytosol | 2.4.1.1 | - | -
Maltodextrin phosphorylase (maltopentaose) | Maltopentaose + Phosphate <-> D-Glucose 1-phosphate + Maltotetraose | cytosol | 2.4.1.1 | - | -
Maltooligosyltrehalose synthase (maltotetraose) | Maltotetraose -> Maltosyltrehalose | cytosol | - | - | -
Maltooligosyltrehalose trehalohydrolase (maltosyltrehalose) | H2O + Maltosyltrehalose -> Maltose + Trehalose | cytosol | - | - | -
Maltose trehalose isomerase | Trehalose <-> Maltose | cytosol | 5.4.99.16 | KQ249_RS09860 [WP_014576614_1] | -
Gamma-glutamyl-gamma aminobutyric acid dehydrogenase | Gamma-glutamyl-gamma-butyraldehyde + H2O + NADP+ <-> Gamma-glutamyl-gamma aminobutyric acid + 2 H+ + NADPH | cytosol | 1.2.1.- | - | -
Gamma-glutamyl-gamma-aminobutyric acid hydrolase | Gamma-glutamyl-gamma aminobutyric acid + H2O -> 4-Aminobutanoate + L-Glutamate | cytosol | 3.5.1.94 | - | -
Gamma glutamyl putrescine synthase | ATP + L-Glutamate + Putrescine -> ADP + Gamma-glutamyl-putrescine + H+ + Phosphate | cytosol | 6.3.1.11 | KQ249_RS08845 [WP_014576422_1] | -
Gamma glutamyl putrescine oxidase | Gamma-glutamyl-putrescine + H2O + O2 -> Gamma-glutamyl-gamma-butyraldehyde + Hydrogen peroxide + Ammonium | cytosol | - | KQ249_RS08855 [WP_041645057_1] | -